Organism: Escherichia coli S88
Category: Metabolite Pathway / Metabolic

Summary:
ADP-L-glycero-β-D-manno-heptose is a precursor for the inner core lipopolysaccharide (LPS), which is the outer membrane of Gram-negative bacteria. LPS is consisted of lipid A, a core oligosaccharide, and an O-specific polysaccharide (O antigen). This biosynthesis pathway starts with catalyzation of D-sedoheptulose 7-phosphate that produced from pentose phosphate pathway to form D-glycero-D-manno-heptose 7-phosphate by lysophospholipid acyltransferase. D-glycero-D-manno-heptose 7-phosphate later undergoes catalyze to form D-glycero-β-D-manno-heptose 1,7-bisphosphate by fused heptose 7-phosphate kinase (also known as heptose 1-phosphate adenyltransferase) that powered by ATP. D-glycero-β-D-manno-heptose 1,7-bisphosphate will go through hydrolysis by D,D-heptose 1,7-bisphosphate phosphatase to form D-glycero-β-D-manno-heptose 1-phosphate and a phosphate. D-glycero-β-D-manno-heptose 1-phosphate will form ADP-D-Glycero-D-manno-heptose and diphosphate, and eventually ADP-D-Glycero-D-manno-heptose will be biotransformed to ADP-L-glycero-β-D-manno-heptose as the end product of this pathway by ADP-L-glycero-D-mannoheptose-6-epimerase.

References:
PMID 16243729, PMID 14702039, PMID 15489334, PMID 10629197, PMID 9278503, PMID 16738553, PMID 11751812, PMID 2198271, PMID 1861974, PMID 8041620

Pathway: ADP-L-glycero-beta-D-manno-heptose Biosynthesis (SMP0501895)